Cardiolipin Biosynthesis CL(10:0/i-17:0/i-22:0/a-25:0) (SMP0182056, PW183748)

Organism: Homo sapiens
Category: Metabolite Pathway / Metabolic

Reactions among these elements
1. Dihydroxyacetone phosphate + NADH => Glycerol 3-phosphate + NAD; enzyme: Glycerol-3-phosphate dehydrogenase [NAD(+)], cytoplasmic (GPD1)
2. Decanoyl-CoA + Glycerol 3-phosphate => Coenzyme A + LysoPA(10:0/0:0); enzyme: Glycerol-3-phosphate acyltransferase (GPAM), glycerol-3-phosphate acyltransferase
3. LysoPA(10:0/0:0) + Isoheptadecanoyl-CoA => Coenzyme A + PA(10:0/i-17:0); enzyme: 1-Acyl-sn-glycerol-3-phosphate acyltransferase epsilon

Proteins
Glycerol-3-phosphate dehydrogenase [NAD(+)], cytoplasmic (GPD1, P21695); 1-Acyl-sn-glycerol-3-phosphate acyltransferase epsilon (AGPAT5, Q9NUQ2); Phosphatidate cytidylyltransferase 2 (CDS2, O95674); CDP-diacylglycerol--glycerol-3-phosphate 3-phosphatidyltransferase, mitochondrial (PGS1, Q32NB8); Phosphatidylglycerophosphatase and protein-tyrosine phosphatase 1 (PTPMT1, Q8WUK0); Cardiolipin synthase (CRLS1, Q9UJA2); Glycerol-3-phosphate acyltransferase

Genes in the diagram
GPAM

Metabolites
CDP-DG(i-22:0/a-25:0); Coenzyme A; Cytidine monophosphate; Cytidine triphosphate; Decanoyl-CoA; Dihydroxyacetone phosphate; Glycerol 3-phosphate; Hydrogen Ion; Isoheptadecanoyl-CoA; LysoPA(10:0/0:0); NAD; NADH; PA(10:0/i-17:0); PG(16:0/16:0); Phosphate; Pyrophosphate; Water

Description
Cardiolipin (CL) is an important component of the inner mitochondrial membrane where it constitutes about 20% of the total lipid composition. It is essential for the optimal function of numerous enzymes that are involved in mitochondrial energy metabolism (Wikipedia). Cardiolipin biosynthesis occurs mainly in the mitochondria, but there also exists an alternative synthesis route for CDP-diacylglycerol that takes place in the endoplasmic reticulum. This second route may supplement this pathway. All membrane-localized enzymes are coloured dark green in the image. First, dihydroxyacetone phosphate (or glycerone phosphate) from glycolysis is used by the cytosolic enzyme glycerol-3-phosphate dehydrogenase [NAD(+)] to synthesize sn-glycerol 3-phosphate. Second, the mitochondrial outer membrane enzyme glycerol-3-phosphate acyltransferase esterifies an acyl-group to the sn-1 position of sn-glycerol 3-phosphate to form 1-acyl-sn-glycerol 3-phosphate (lysophosphatidic acid or LPA). Third, the enzyme 1-acyl-sn-glycerol-3-phosphate acyltransferase converts LPA into phosphatidic acid (PA or 1,2-diacyl-sn-glycerol 3-phosphate) by esterifying an acyl-group to the sn-2 position of the glycerol backbone. PA is then transferred to the inner mitochondrial membrane to continue cardiolipin synthesis. Fourth, magnesium-dependent phosphatidate cytidylyltransferase catalyzes the conversion of PA into CDP-diacylglycerol. Fifth, CDP-diacylglycerol--glycerol-3-phosphate 3-phosphatidyltransferase synthesizes phosphatidylglycerophosphate (PGP). Sixth, phosphatidylglycerophosphatase and protein-tyrosine phosphatase dephosphorylates PGP to form phosphatidylglycerol (PG). Last, cardiolipin synthase catalyzes the synthesis of cardiolipin by transferring a phosphatidyl group from a second CDP-diacylglycerol to PG. It requires a divalent metal cation cofactor.

References
PMID 16678169, PMID 21173190, PMID 22409430, PMID 16460752, PMID 24549054, PMID 7772607, PMID 14702039, PMID 17974005